AGORA2 Staphylococcus aureus subsp aureus CGS03: Glutathione metabolism
Organism: Staphylococcus aureus subsp aureus CGS03
6 reactions and 4 genes.

1. (5-Glutamyl)-peptide:amino-acid 5-glutamyltransferase (5GLUP5T1), EC 2.3.2.2
   L-3-Cyanoalanine + L-glutamate + H+ <=> gamma-Glutamyl-beta-cyanoalanine + H2O  (cytosol)
   Genes: CGSSA03_RS20735

2. (5-Glutamyl)-peptide:amino-acid 5-glutamyltransferase (5GLUP5T2), EC 2.3.2.2
   L-3-Cyanoalanine + L-glutamate + 2 H+ => gamma-Glutamyl-3-aminopropiononitrile + CO2 + H2O  (cytosol)
   Genes: CGSSA03_RS20735

3. Alanyl Aminopeptidase (Cys-Gly) (AMPTASECG), EC 3.4.11.1, 3.4.11.2, 3.4.11.23, 3.4.13.-, 3.4.13.18
   L-cysteinylglycine + H2O => L-cysteine + Glycine  (cytosol)
   Genes: CGSSA03_RS25185 or CGSSA03_RS20305 or CGSSA03_RS22155

4. Gamma-Glutamylcysteine Synthetase (GLUCYS), EC 6.3.2.2
   ATP + L-cysteine + L-glutamate => ADP + gamma-L-Glutamyl-L-cysteine + H+ + phosphate  (cytosol)

5. Glutathione Synthetase (GTHS), EC 6.3.2.3
   ATP + gamma-L-Glutamyl-L-cysteine + Glycine => ADP + Reduced glutathione + H+ + phosphate  (cytosol)

6. Gamma-glutamyltransferase (GGTA), EC 2.3.2.2
   L-cysteinylglycine + L-glutamate => Reduced glutathione + H2O  (cytosol)
   Genes: CGSSA03_RS20735

Genes: CGSSA03_RS20735, CGSSA03_RS25185, CGSSA03_RS20305, CGSSA03_RS22155